One subsystem of Ochrobactrum_A_rhizosphaerae_MAG_01_testmultiplegenomes (TheMEMOLab/SalmonMicrobialGenomeAtlas_SMGA), a genome-scale metabolic model of an organism or community that the file does not name: 8 reactions and 12 genes.
The model file names no subsystems; reactions are grouped by the subsystem or pathway that their identifiers have in BiGG, VMH, KEGG or MetaCyc, so a group may be only a fragment of its pathway.

reaction | equation | compartment | EC | gene rule | PMID
5 6 7 8 tetrahydrofolate NADP plus oxidoreductase | Nicotinamide adenine dinucleotide phosphate + 5,6,7,8-Tetrahydrofolate <-> H+ + Nicotinamide adenine dinucleotide phosphate - reduced + 7,8-Dihydrofolate | cytosol | 1.5.1.3 | Ochrobactrum_A_rhizosphaerae_MAG_01__testmultiplegenomes.RAST.CDS.3076 or (Ochrobactrum_A_rhizosphaerae_MAG_01__testmultiplegenomes.RAST.CDS.3761 or Ochrobactrum_A_rhizosphaerae_MAG_01__testmultiplegenomes.RAST.CDS.1293) | -
dihydrofolate NADP plus oxidoreductase | Nicotinamide adenine dinucleotide phosphate + 7,8-Dihydrofolate <-> H+ + Nicotinamide adenine dinucleotide phosphate - reduced + Folate | cytosol | 1.5.1.3 | Ochrobactrum_A_rhizosphaerae_MAG_01__testmultiplegenomes.RAST.CDS.3076 or (Ochrobactrum_A_rhizosphaerae_MAG_01__testmultiplegenomes.RAST.CDS.3761 or Ochrobactrum_A_rhizosphaerae_MAG_01__testmultiplegenomes.RAST.CDS.1293) | -
5 methyltetrahydrofolate NADP plus oxidoreductase | Nicotinamide adenine dinucleotide phosphate + 5-Methyltetrahydrofolate <-> H+ + Nicotinamide adenine dinucleotide phosphate - reduced + 5,10-Methylenetetrahydrofolate | cytosol | 1.5.1.20 | Ochrobactrum_A_rhizosphaerae_MAG_01__testmultiplegenomes.RAST.CDS.98 or Ochrobactrum_A_rhizosphaerae_MAG_01__testmultiplegenomes.RAST.CDS.1341 | -
5 10 methylenetetrahydrofolate NADP plus oxidoreductase | Nicotinamide adenine dinucleotide phosphate + 5,10-Methylenetetrahydrofolate <-> Nicotinamide adenine dinucleotide phosphate - reduced + 5,10-Methenyltetrahydrofolate | cytosol | 1.5.1.5 | Ochrobactrum_A_rhizosphaerae_MAG_01__testmultiplegenomes.RAST.CDS.2204 or Ochrobactrum_A_rhizosphaerae_MAG_01__testmultiplegenomes.RAST.CDS.49 or Ochrobactrum_A_rhizosphaerae_MAG_01__testmultiplegenomes.RAST.CDS.50 | -
5 10 Methenyltetrahydrofolate 5 hydrolase decyclizing | H2O + 5,10-Methenyltetrahydrofolate <-> H+ + 10-Formyltetrahydrofolate | cytosol | 3.5.4.9 | Ochrobactrum_A_rhizosphaerae_MAG_01__testmultiplegenomes.RAST.CDS.50 or Ochrobactrum_A_rhizosphaerae_MAG_01__testmultiplegenomes.RAST.CDS.49 or Ochrobactrum_A_rhizosphaerae_MAG_01__testmultiplegenomes.RAST.CDS.2204 | -
S Aminomethyldihydrolipoylprotein 6S tetrahydrofolate aminomethyltransferase ammonia forming | H2O + 5,10-Methenyltetrahydrofolate <-> H+ + 5-Formyltetrahydrofolate | cytosol | 2.1.2.10 | Ochrobactrum_A_rhizosphaerae_MAG_01__testmultiplegenomes.RAST.CDS.309 or Ochrobactrum_A_rhizosphaerae_MAG_01__testmultiplegenomes.RAST.CDS.3472 | -
5 Formyltetrahydrofolate cyclo ligase ADP forming | ATP + 5-Formyltetrahydrofolate -> ADP + Phosphate + 5,10-Methenyltetrahydrofolate | cytosol | 6.3.3.2 | Ochrobactrum_A_rhizosphaerae_MAG_01__testmultiplegenomes.RAST.CDS.713 | -
R04326 | 2 H+ + 5,6,7,8-Tetrahydrofolate + N2-Formyl-N1-(5-phospho-D-ribosyl)glycinamide <-> H2O + 5,10-Methenyltetrahydrofolate + N1-(5-Phospho-D-ribosyl)glycinamide | cytosol | 2.1.2.2 | Ochrobactrum_A_rhizosphaerae_MAG_01__testmultiplegenomes.RAST.CDS.3085 | -

Genes: Ochrobactrum_A_rhizosphaerae_MAG_01__testmultiplegenomes.RAST.CDS.3076, Ochrobactrum_A_rhizosphaerae_MAG_01__testmultiplegenomes.RAST.CDS.3761, Ochrobactrum_A_rhizosphaerae_MAG_01__testmultiplegenomes.RAST.CDS.1293, Ochrobactrum_A_rhizosphaerae_MAG_01__testmultiplegenomes.RAST.CDS.2204, Ochrobactrum_A_rhizosphaerae_MAG_01__testmultiplegenomes.RAST.CDS.49, Ochrobactrum_A_rhizosphaerae_MAG_01__testmultiplegenomes.RAST.CDS.50, Ochrobactrum_A_rhizosphaerae_MAG_01__testmultiplegenomes.RAST.CDS.98, Ochrobactrum_A_rhizosphaerae_MAG_01__testmultiplegenomes.RAST.CDS.1341, Ochrobactrum_A_rhizosphaerae_MAG_01__testmultiplegenomes.RAST.CDS.309, Ochrobactrum_A_rhizosphaerae_MAG_01__testmultiplegenomes.RAST.CDS.3472, Ochrobactrum_A_rhizosphaerae_MAG_01__testmultiplegenomes.RAST.CDS.713, Ochrobactrum_A_rhizosphaerae_MAG_01__testmultiplegenomes.RAST.CDS.3085

Subsystem: One carbon pool by folate